One subsystem of iCTH664 (maranasgroup/iCTH669), a genome-scale metabolic model of an organism or community that the file does not name: 8 reactions and 7 genes.
The model file names no subsystems; reactions are grouped by the subsystem or pathway that their identifiers have in BiGG, VMH, KEGG or MetaCyc, so a group may be only a fragment of its pathway.

1. Tetrahydrofolate:L-glutamate gamma-ligase (ADP-forming), EC 6.3.2.17
   ATP_c + L Glutamate c + Tetrahydrofolate_c -> ADP_c + H plus c + Phosphate_c + THF L glutamate c  (cytosol)
   Genes: GenBank_FolC_bifunctional_protein_Clo1313_0864

2. Methenyltetrahydrofolate cyclohydrolase, EC 3.5.4.9
   H2O_c + 5 10 Methenyltetrahydrofolate c <-> 10 Formyltetrahydrofolate c + H plus c  (cytosol)
   Genes: GenBank_Methylenetetrahydrofolate_dehydrogenase_NADP+_Clo1313_1120

3. Formate-tetrahydrofolate ligase, EC 6.3.4.3
   ATP_c + Formate_c + Tetrahydrofolate_c -> 10 Formyltetrahydrofolate c + ADP_c + Phosphate_c  (cytosol)
   Genes: GenBank_Formate____tetrahydrofolate_ligase_Clo1313_0030

4. Dihydrofolate:NADP+ oxidoreductase One carbon pool by folate / Folate biosynthesis EC:1.5.1.3
   Dihydrofolate_c + NADP_c -> Folate_c + H plus c + NADPH_c  (cytosol)
   Genes: GenBank_dihydrofolate_reductase_region_Clo1313_1031

5. Methylenetetrahydrofolate dehydrogenase (NADP), EC 1.5.1.5
   5 10 Methylenetetrahydrofolate c + NADP_c <-> 5 10 Methenyltetrahydrofolate c + NADPH_c  (cytosol)
   Genes: GenBank_Methylenetetrahydrofolate_dehydrogenase_NADP+_Clo1313_1120

6. Alkaline phosphatase Dihydroneopterin, EC 3.1.3.1
   7 8 Dihydroneopterin 3 triphosphate c + 3 H2O_c -> Dihydroneopterin_c + 3 H plus c + 3 Phosphate_c  (cytosol)

7. Glycolaldehyde dehydrogenase, EC 1.2.1.21
   Glycolaldehyde_c + H2O_c + NAD_c -> Glycolate_c + 2 H plus c + NADH_c  (cytosol)

8. Glycine Cleavage System, EC 1.4.4.2, 1.8.1.4, 2.1.2.10
   NAD_c + Glycine_c + Tetrahydrofolate_c <-> NADH_c + CO2_c + NH3_c + 5 10 Methylenetetrahydrofolate c  (cytosol)
   Genes: Clo1313_2545 or GenBank_tryptophan_synthase,_beta_subunit_Clo1313_0836 or GenBank_Glycine_hydroxymethyltransferase_Clo1313_1155

Subsystem: Folate Metabolism